Purine and Pyrimidine Biosynthesis in an organism or community that the file does not name
Subsystem of curated_model_2017_09_19_15:13:03 (gulermalaria/iPfal17_curation), a genome-scale metabolic model of an organism or community that the file does not name. It holds 14 reactions and 19 genes.
The model file names no subsystems; reactions are grouped by the subsystem or pathway that their identifiers have in BiGG, VMH, KEGG or MetaCyc, so a group may be only a fragment of its pathway.

reaction | equation | compartment | EC | gene rule | PMID
ADSL2r: adenylosuccinate lyase | S 2 5 Amino 1 5 phospho D ribosyl imidazole 4 carboxamidosuccinate ⇌ 5 Amino 1 5 Phospho D ribosyl imidazole 4 carboxamide + Fumarate | cytoplasm | 4.3.2.2 | PFB0295w | -
ADSL1r: adenylosuccinate lyase | N6 1 2 Dicarboxyethyl AMP ⇌ AMP + Fumarate | cytoplasm | 4.3.2.2 | PFB0295w | -
PDE2: 3',5'-cyclic-nucleotide phosphodiesterase | 3 5 Cyclic dAMP + H2O → dAMP + H | cytoplasm | 3.1.4.17 | MAL13P1_118 or MAL13P1_119 or PF14_0672 or PFL0475w | -
PDE3: 3',5'-cyclic-nucleotide phosphodiesterase | 3 5 Cyclic IMP + H2O → H + IMP | cytoplasm | - | MAL13P1_118 or MAL13P1_119 or PF14_0672 or PFL0475w | -
IMPD: IMP dehydrogenase | H2O + IMP + NAD+ → H + Nicotinamide adenine dinucleotide reduced + Xanthosine 5 phosphate | cytoplasm | 1.1.1.205 | PFI1020c | -
GMPS2: GMP synthase (glutamine-hydrolysing) | ATP + L_Glutamine + H2O + Xanthosine 5 phosphate → AMP + L_Glutamate + GMP + 2 H + Diphosphate | cytoplasm | 6.3.5.2 | PF10_0123 | -
ADSS: Adenylosuccinate synthase | L_Aspartate + GTP + IMP → N6 1 2 Dicarboxyethyl AMP + GDP + 2 H + Phosphate | cytoplasm | 6.3.4.4 | PF13_0287 | -
PDE5: 3',5'-cyclic-nucleotide phosphodiesterase | 3 5 Cyclic CMP + H2O → CMP + H | cytoplasm | - | MAL13P1_118 or MAL13P1_119 or PF14_0672 or PFL0475w | -
CTPS2: CTP synthase | ATP + L_Glutamine + H2O + UTP → ADP + CTP + L_Glutamate + 2 H + Phosphate | cytoplasm | 6.3.4.2 | PF14_0100 | -
DHORTS: dihydroorotase | S_Dihydroorotate + H2O ⇌ N Carbamoyl L aspartate + H | cytoplasm | 3.5.2.3 | PF14_0697 | -
OMPDC: Orotidine-5'-phosphate decarboxylase | H + Orotidine 5 phosphate → CO2 + UMP | cytoplasm | 4.1.1.23 | PF10_0225 | -
ORPT: orotate phosphoribosyltransferase | Orotidine 5 phosphate + Diphosphate ⇌ Orotate + 5 Phospho alpha D ribose 1 diphosphate | cytoplasm | 2.4.2.10 | PFE0630c | -
ASPCT: aspartate carbamoyltransferase | L_Aspartate + Carbamoyl_phosphate → N Carbamoyl L aspartate + H + Phosphate | cytoplasm | 2.1.3.2 | MAL13P1_221 | -
YUMPS: pseudouridylate synthase | alpha D Ribose 5 phosphate + Uracil ⇌ H2O + Pseudouridine 5 phosphate | cytoplasm | - | PF10_0175 or PFB0890c or PFE1080w or PFI0420c or PFI0685w or PFL1350w | -

Genes: PFB0295w, PFI1020c, MAL13P1_118, MAL13P1_119, PF14_0672, PFL0475w, PF13_0287, PF10_0123, PF14_0100, PF14_0697, PF10_0225, PFE0630c, MAL13P1_221, PF10_0175, PFB0890c, PFE1080w, PFI0420c, PFI0685w, PFL1350w